One subsystem of AGORA2 Enterococcus faecium 1141733, a genome-scale metabolic model of Enterococcus faecium 1141733, version 2.01: 4 reactions and 7 genes.

1. Adenine Phosphoribosyltransferase, EC 2.4.2.7, 2.4.2.8
   Adenine + 5-Phospho-alpha-D-ribose 1-diphosphate → AMP + Diphosphate  (cytosol)
   Genes: EFSG_RS11200 or E6A31_RS06125

2. Guanine Phosphoribosyltransferase, EC 2.4.2.22, 2.4.2.7, 2.4.2.8
   Guanine + 5-Phospho-alpha-D-ribose 1-diphosphate → GMP + Diphosphate  (cytosol)
   Genes: EFSG_RS16700

3. Hypoxanthine Phosphoribosyltransferase (Hypoxanthine), EC 2.4.2.8
   Hypoxanthine + 5-Phospho-alpha-D-ribose 1-diphosphate → IMP + Diphosphate  (cytosol)
   Genes: EFSG_RS16700

4. uracil phosphoribosyltransferase, EC 2.4.2.9
   5-Phospho-alpha-D-ribose 1-diphosphate + uracil → Diphosphate + UMP  (cytosol)
   Genes: EFSG_RS10995 and (EFSG_RS10995 or WP_002291540.1 or WP_002291784.1 or EFSG_RS15045)

Genes: EFSG_RS11200, E6A31_RS06125, EFSG_RS16700, EFSG_RS10995, WP_002291540.1, WP_002291784.1, EFSG_RS15045

Subsystem: Nucleotide salvage pathway